AGORA2 Streptococcus salivarius SK126: Glycerophospholipid metabolism (part 2 of 2)
Organism: Streptococcus salivarius SK126
170 reactions and 35 genes.

82. diacylglycerol kinase (n-C12:0), EC 2.7.1.107
   1,2-Diacyl-sn-glycerol (didodecanoyl, n-C12:0) + ATP => ADP + H+ + 1,2-didodecanoyl-sn-glycerol 3-phosphate  (cytosol)
   Genes: WP_002884395.1 or STRSA0001_RS09120
   MetaNetX MNXR94179

83. CDP-diacylglycerol synthetase (n-C12:0), EC 2.7.7.41
   CTP + H+ + 1,2-didodecanoyl-sn-glycerol 3-phosphate => CDP-1,2-didodecanoylglycerol + Diphosphate  (cytosol)
   Genes: WP_002883672.1 or STRSA0001_RS00640
   MetaNetX MNXR68647

84. Phosphatidylglycerol synthase (n-C12:0), EC 2.7.8.5
   CDP-1,2-didodecanoylglycerol + Glycerol 3-phosphate => CMP + H+ + Phosphatidylglycerophosphate (didodecanoyl, n-C12:0)  (cytosol)
   Genes: STRSA0001_RS07585 or WP_002885640.1
   MetaNetX MNXR69692

85. phosphatidylglycerol phosphate phosphatase (n-C14:0), EC 3.1.3.27
   H2O + Phosphatidylglycerophosphate (didodecanoyl, n-C12:0) => Phosphatidylglycerol (didodecanoyl, n-C12:0) + phosphate  (cytosol)
   Genes: STRSA0001_RS00575
   MetaNetX MNXR69680

86. diacylglycerol kinase (n-C14:0), EC 2.7.1.107
   1,2-Diacyl-sn-glycerol (ditetradecanoyl, n-C14:0) + ATP => ADP + H+ + 1,2-ditetradecanoyl-sn-glycerol 3-phosphate  (cytosol)
   Genes: WP_002884395.1 or STRSA0001_RS09120
   MetaNetX MNXR94180

87. diacylglycerol kinase (n-C14:1), EC 2.7.1.107
   1,2-Diacyl-sn-glycerol (ditetradec-7-enoyl, n-C14:1) + ATP => ADP + H+ + 1,2-ditetradec-7-enoyl-sn-glycerol 3-phosphate  (cytosol)
   Genes: STRSA0001_RS09120 or WP_002884395.1
   MetaNetX MNXR94181

88. CDP-diacylglycerol synthetase (n-C14:1), EC 2.7.7.41
   CTP + H+ + 1,2-ditetradec-7-enoyl-sn-glycerol 3-phosphate => CDP-1,2-ditetradec-7-enoylglycerol + Diphosphate  (cytosol)
   Genes: WP_002883672.1 or STRSA0001_RS00640
   MetaNetX MNXR68649

89. Phosphatidylglycerol synthase (n-C14:1), EC 2.7.8.5
   CDP-1,2-ditetradec-7-enoylglycerol + Glycerol 3-phosphate => CMP + H+ + Phosphatidylglycerophosphate (ditetradec-7-enoyl, n-C14:1)  (cytosol)
   Genes: STRSA0001_RS07585 or WP_002885640.1
   MetaNetX MNXR69694

90. phosphatidylglycerol phosphate phosphatase (n-C14:1), EC 3.1.3.27
   H2O + Phosphatidylglycerophosphate (ditetradec-7-enoyl, n-C14:1) => Phosphatidylglycerol (ditetradec-7-enoyl, n-C14:1) + phosphate  (cytosol)
   Genes: STRSA0001_RS00575
   MetaNetX MNXR94244

91. diacylglycerol kinase (n-C16:0), EC 2.7.1.107
   1,2-Diacyl-sn-glycerol (dihexadecanoyl, n-C16:0) + ATP => ADP + H+ + 1,2-dihexadecanoyl-sn-glycerol 3-phosphate  (cytosol)
   Genes: STRSA0001_RS09120 or WP_002884395.1
   MetaNetX MNXR82117

92. diacylglycerol kinase (n-C16:1), EC 2.7.1.107
   1,2-Diacyl-sn-glycerol (dihexadec-9-enoyl, n-C16:1) + ATP => ADP + H+ + 1,2-dihexadec-9-enoyl-sn-glycerol 3-phosphate  (cytosol)
   Genes: WP_002884395.1 or STRSA0001_RS09120
   MetaNetX MNXR94182

93. CDP-diacylglycerol synthetase (n-C16:1), EC 2.7.7.41
   CTP + H+ + 1,2-dihexadec-9-enoyl-sn-glycerol 3-phosphate => CDP-1,2-dihexadec-9-enoylglycerol + Diphosphate  (cytosol)
   Genes: WP_002883672.1 or STRSA0001_RS00640
   MetaNetX MNXR68652

94. Phosphatidylglycerol synthase (n-C16:1), EC 2.7.8.5
   CDP-1,2-dihexadec-9-enoylglycerol + Glycerol 3-phosphate => CMP + H+ + Phosphatidylglycerophosphate (dihexadec-9-enoyl, n-C16:1)  (cytosol)
   Genes: STRSA0001_RS07585 or WP_002885640.1
   MetaNetX MNXR69697

95. phosphatidylglycerol phosphate phosphatase (n-C16:1), EC 3.1.3.27
   H2O + Phosphatidylglycerophosphate (dihexadec-9-enoyl, n-C16:1) => Phosphatidylglycerol (dihexadec-9-enoyl, n-C16:1) + phosphate  (cytosol)
   Genes: STRSA0001_RS00575
   MetaNetX MNXR69685

96. diacylglycerol kinase (n-C18:1), EC 2.7.1.107
   1,2-Diacyl-sn-glycerol (dioctadec-11-enoyl, n-C18:1) + ATP => ADP + H+ + 1,2-dioctadec-11-enoyl-sn-glycerol 3-phosphate  (cytosol)
   Genes: WP_002884395.1 or STRSA0001_RS09120
   MetaNetX MNXR94184

97. CDP-diacylglycerol synthetase (n-C18:1), EC 2.7.7.41
   CTP + H+ + 1,2-dioctadec-11-enoyl-sn-glycerol 3-phosphate => CDP-1,2-dioctadec-11-enoylglycerol + Diphosphate  (cytosol)
   Genes: STRSA0001_RS00640 or WP_002883672.1
   MetaNetX MNXR68654

98. Phosphatidylglycerol synthase (n-C18:1), EC 2.7.8.5
   CDP-1,2-dioctadec-11-enoylglycerol + Glycerol 3-phosphate => CMP + H+ + Phosphatidylglycerophosphate (dioctadec-11-enoyl, n-C18:1)  (cytosol)
   Genes: WP_002885640.1 or STRSA0001_RS07585
   MetaNetX MNXR69699

99. phosphatidylglycerol phosphate phosphatase (n-C18:1), EC 3.1.3.27
   H2O + Phosphatidylglycerophosphate (dioctadec-11-enoyl, n-C18:1) => Phosphatidylglycerol (dioctadec-11-enoyl, n-C18:1) + phosphate  (cytosol)
   Genes: STRSA0001_RS00575
   MetaNetX MNXR69687

100. Ethanolamine-Phosphate Cytidylyltransferase, EC 2.7.7.14
   (2-Aminoethyl)phosphonate + CTP + H+ => CMP-2-aminoethylphosphonate + Diphosphate  (cytosol)
   Genes: STRSA0001_RS03815

101. anteisopentadecanoyl-Diacylglycerol kinase, EC 2.7.1.107
   1,2-Dianteisopentadecanoyl-sn-glycerol + ATP => ADP + H+ + 1,2-dianteisopentadecanoyl-sn-glycerol 3-phosphate (12-methyl-tetradecanoyl, anteiso-C15)  (cytosol)
   Genes: WP_002884395.1 or STRSA0001_RS09120
   MetaNetX MNXR28714

102. isohexadecanoyl-Diacylglycerol kinase, EC 2.7.1.107
   1,2-Diisohexadecanoyl-sn-glycerol + ATP => ADP + H+ + 1,2-diisohexadecanoyl-sn-glycerol 3-phosphate (14-methyl-pentadecanoyl, iso-C16)  (cytosol)
   Genes: WP_002884395.1 or STRSA0001_RS09120
   MetaNetX MNXR28715

103. isopentadecanoyl-Diacylglycerol kinase, EC 2.7.1.107
   1,2-Diisopentadecanoyl-sn-glycerol + ATP => ADP + H+ + 1,2-diisopentadecanoyl-sn-glycerol 3-phosphate (13-methyl-tetradecanoyl, iso-C15)  (cytosol)
   Genes: WP_002884395.1 or STRSA0001_RS09120
   MetaNetX MNXR28713

104. isotetradecanoyl-Diacylglycerol kinase, EC 2.7.1.107
   1,2-Diisotetradecanoyl-sn-glycerol + ATP => ADP + H+ + 1,2-diisotetradecanoyl-sn-glycerol 3-phosphate (12-methyl-tridecanoyl, iso-C14)  (cytosol)
   Genes: STRSA0001_RS09120 or WP_002884395.1
   MetaNetX MNXR28712

105. Lysolecithin 2,3-acylmutase
   2-Acyl-Sn-Glycero-3-Phosphocholine <=> lysophosphatidylcholine  (cytosol)
   Genes: WP_002884026.1 or STRSA0001_RS02455

106. Lysophospholipase L1 (2-acylglycerophosphoethanolamine, n-C12:0), EC 3.1.1.5
   1-Acyl-sn-glycero-3-phosphoethanolamine (n-C12:0) + H2O => laurate + sn-Glycero-3-phosphoethanolamine + H+  (cytosol)
   Genes: WP_002886229.1
   MetaNetX MNXR94194

107. Lysophospholipase L1 (2-acylglycerophosphoethanolamine, n-C14:0), EC 3.1.1.5
   1-Acyl-sn-glycero-3-phosphoethanolamine (n-C14:0) + H2O => sn-Glycero-3-phosphoethanolamine + H+ + tetradecanoate (n-C14:0)  (cytosol)
   Genes: WP_002886229.1
   MetaNetX MNXR3277

108. Lysophospholipase L1 (2-acylglycerophosphoethanolamine, n-C14:1), EC 3.1.1.5
   1-Acyl-sn-glycero-3-phosphoethanolamine (n-C14:1) + H2O => sn-Glycero-3-phosphoethanolamine + H+ + tetradecenoate (n-C14:1)  (cytosol)
   Genes: WP_002886229.1
   MetaNetX MNXR94195

109. Lysophospholipase L1 (2-acylglycerophosphoethanolamine, n-C16:0), EC 3.1.1.5
   1-Acyl-sn-glycero-3-phosphoethanolamine (n-C16:0) + H2O => sn-Glycero-3-phosphoethanolamine + H+ + Hexadecanoate (n-C16:0)  (cytosol)
   Genes: WP_002886229.1
   MetaNetX MNXR3279

110. Lysophospholipase L1 (2-acylglycerophosphoethanolamine, n-C16:1), EC 3.1.1.5
   1-Acyl-sn-glycero-3-phosphoethanolamine (n-C16:1) + H2O => sn-Glycero-3-phosphoethanolamine + H+ + Hexadecenoate (n-C16:1)  (cytosol)
   Genes: WP_002886229.1
   MetaNetX MNXR94196

111. Lysophospholipase L1 (2-acylglycerophosphoethanolamine, n-C18:0), EC 3.1.1.5
   1-Acyl-sn-glycero-3-phosphoethanolamine (n-C18:0) + H2O => sn-Glycero-3-phosphoethanolamine + H+ + octadecanoate (n-C18:0)  (cytosol)
   Genes: WP_002886229.1
   MetaNetX MNXR80382

112. Lysophospholipase L1 (2-acylglycerophosphoethanolamine, n-C18:1), EC 3.1.1.5
   1-Acyl-sn-glycero-3-phosphoethanolamine (n-C18:1) + H2O => sn-Glycero-3-phosphoethanolamine + H+ + octadecenoate (n-C18:1)  (cytosol)
   Genes: WP_002886229.1
   MetaNetX MNXR80383

113. Lysophospholipase L1 (2-acylglycerophosphoglycerol, n-C12:0), EC 3.1.1.5
   1-Acyl-sn-glycero-3-phosphoglycerol (n-C12:0) + H2O => laurate + Glycerophosphoglycerol + H+  (cytosol)
   Genes: WP_002886229.1
   MetaNetX MNXR94197

114. Lysophospholipase L1 (2-acylglycerophosphoglycerol, n-C14:0), EC 3.1.1.5
   1-Acyl-sn-glycero-3-phosphoglycerol (n-C14:0) + H2O => Glycerophosphoglycerol + H+ + tetradecanoate (n-C14:0)  (cytosol)
   Genes: WP_002886229.1
   MetaNetX MNXR94198

115. Lysophospholipase L1 (2-acylglycerophosphoglycerol, n-C14:1), EC 3.1.1.5
   1-Acyl-sn-glycero-3-phosphoglycerol (n-C14:1) + H2O => Glycerophosphoglycerol + H+ + tetradecenoate (n-C14:1)  (cytosol)
   Genes: WP_002886229.1
   MetaNetX MNXR94199

116. Lysophospholipase L1 (2-acylglycerophosphoglycerol, n-C16:0), EC 3.1.1.5
   1-Acyl-sn-glycero-3-phosphoglycerol (n-C16:0) + H2O => Glycerophosphoglycerol + H+ + Hexadecanoate (n-C16:0)  (cytosol)
   Genes: WP_002886229.1
   MetaNetX MNXR94200

117. Lysophospholipase L1 (2-acylglycerophosphoglycerol, n-C16:1), EC 3.1.1.5
   1-Acyl-sn-glycero-3-phosphoglycerol (n-C16:1) + H2O => Glycerophosphoglycerol + H+ + Hexadecenoate (n-C16:1)  (cytosol)
   Genes: WP_002886229.1
   MetaNetX MNXR94201

118. Lysophospholipase L1 (2-acylglycerophosphoglycerol, n-C18:0), EC 3.1.1.5
   1-Acyl-sn-glycero-3-phosphoglycerol (n-C18:0) + H2O => Glycerophosphoglycerol + H+ + octadecanoate (n-C18:0)  (cytosol)
   Genes: WP_002886229.1
   MetaNetX MNXR94202

119. Lysophospholipase L1 (2-acylglycerophosphoglycerol, n-C18:1), EC 3.1.1.5
   1-Acyl-sn-glycero-3-phosphoglycerol (n-C18:1) + H2O => Glycerophosphoglycerol + H+ + octadecenoate (n-C18:1)  (cytosol)
   Genes: WP_002886229.1
   MetaNetX MNXR69346

120. Lysophospholipase L2 (2-acylglycerophosphotidate, n-C12:0), EC 3.1.1.5
   2-dodecanoyl-sn-glycerol 3-phosphate + H2O => laurate + Glycerol 3-phosphate + 2 H+  (cytosol)
   Genes: WP_002886229.1
   MetaNetX MNXR69347

121. glycerol-3-phosphate acyltransferase (C12:0), EC 2.3.1.15
   Dodecanoyl-ACP (n-C12:0ACP) + Glycerol 3-phosphate => 1-acyl-sn-glycerol 3-phosphate(2-) + acyl carrier protein  (cytosol)
   Genes: WP_002886068.1 or (STRSA0001_RS01570 and STRSA0001_RS09275)
   MetaNetX MNXR55513

122. 1-tetradecanoyl-sn-glycerol 3-phosphate O-acyltransferase (n-C12:0), EC 2.3.1.51
   1-acyl-sn-glycerol 3-phosphate(2-) + Dodecanoyl-ACP (n-C12:0ACP) => acyl carrier protein + 1,2-didodecanoyl-sn-glycerol 3-phosphate  (cytosol)
   Genes: STRSA0001_RS03500 or WP_002884232.1
   MetaNetX MNXR68311

123. Lysophospholipase L1 (2-acylglycerophosphotidate, n-C12:0), EC 3.1.1.5
   1-acyl-sn-glycerol 3-phosphate(2-) + H2O => laurate + Glycerol 3-phosphate + H+  (cytosol)
   Genes: WP_002886229.1
   MetaNetX MNXR3269

124. glycerol-3-phosphate acyltransferase (C14:0), EC 2.3.1.15
   Glycerol 3-phosphate + Myristoyl-ACP (n-C14:0ACP) => 1-tetradecanoyl-sn-glycerol 3-phosphate + acyl carrier protein  (cytosol)
   Genes: WP_002886068.1 or (STRSA0001_RS09275 and STRSA0001_RS01570)
   MetaNetX MNXR69065

125. 1-tetradecanoyl-sn-glycerol 3-phosphate O-acyltransferase (n-C14:0), EC 2.3.1.51
   1-tetradecanoyl-sn-glycerol 3-phosphate + Myristoyl-ACP (n-C14:0ACP) => acyl carrier protein + 1,2-ditetradecanoyl-sn-glycerol 3-phosphate  (cytosol)
   Genes: STRSA0001_RS03500 or WP_002884232.1
   MetaNetX MNXR81582

126. Lysophospholipase L1 (2-acylglycerophosphotidate, n-C14:0), EC 3.1.1.5
   1-tetradecanoyl-sn-glycerol 3-phosphate + H2O => Glycerol 3-phosphate + H+ + tetradecanoate (n-C14:0)  (cytosol)
   Genes: WP_002886229.1
   MetaNetX MNXR3270

127. glycerol-3-phosphate acyltransferase (C14:1), EC 2.3.1.15
   Glycerol 3-phosphate + cis-tetradec-7-enoyl-[acyl-carrier protein] (n-C14:1) => 1-tetradec-7-enoyl-sn-glycerol 3-phosphate + acyl carrier protein  (cytosol)
   Genes: WP_002886068.1 or (STRSA0001_RS01570 and STRSA0001_RS09275)
   MetaNetX MNXR69066

128. 1-tetradec-7-enoyl-sn-glycerol 3-phosphate O-acyltransferase (n-C14:1), EC 2.3.1.51
   1-tetradec-7-enoyl-sn-glycerol 3-phosphate + cis-tetradec-7-enoyl-[acyl-carrier protein] (n-C14:1) => acyl carrier protein + 1,2-ditetradec-7-enoyl-sn-glycerol 3-phosphate  (cytosol)
   Genes: WP_002884232.1 or STRSA0001_RS03500
   MetaNetX MNXR68313

129. Lysophospholipase L1 (2-acylglycerophosphotidate, n-C14:1), EC 3.1.1.5
   1-tetradec-7-enoyl-sn-glycerol 3-phosphate + H2O => Glycerol 3-phosphate + H+ + tetradecenoate (n-C14:1)  (cytosol)
   Genes: WP_002886229.1
   MetaNetX MNXR69333

130. glycerol-3-phosphate acyltransferase (C16:0), EC 2.3.1.15
   Glycerol 3-phosphate + Palmitoyl-ACP (n-C16:0ACP) => 1-hexadecanoyl-sn-glycerol 3-phosphate + acyl carrier protein  (cytosol)
   Genes: WP_002886068.1 or (STRSA0001_RS01570 and STRSA0001_RS09275)
   MetaNetX MNXR69067

131. 1-hexadecanoyl-sn-glycerol 3-phosphate O-acyltransferase (n-C16:0), EC 2.3.1.51
   1-hexadecanoyl-sn-glycerol 3-phosphate + Palmitoyl-ACP (n-C16:0ACP) => acyl carrier protein + 1,2-dihexadecanoyl-sn-glycerol 3-phosphate  (cytosol)
   Genes: WP_002884232.1 or STRSA0001_RS03500
   MetaNetX MNXR81583

132. Lysophospholipase L1 (2-acylglycerophosphotidate, n-C16:0), EC 3.1.1.5
   1-hexadecanoyl-sn-glycerol 3-phosphate + H2O => Glycerol 3-phosphate + H+ + Hexadecanoate (n-C16:0)  (cytosol)
   Genes: WP_002886229.1
   MetaNetX MNXR69334

133. glycerol-3-phosphate acyltransferase (C16:1), EC 2.3.1.15
   Glycerol 3-phosphate + cis-hexadec-9-enoyl-[acyl-carrier protein] (n-C16:1) => 1-hexadec-9-enoyl-sn-glycerol 3-phosphate + acyl carrier protein  (cytosol)
   Genes: WP_002886068.1 or (STRSA0001_RS01570 and STRSA0001_RS09275)
   MetaNetX MNXR82925

134. 1-hexadec-7-enoyl-sn-glycerol 3-phosphate O-acyltransferase (n-C16:1), EC 2.3.1.51
   1-hexadec-9-enoyl-sn-glycerol 3-phosphate + cis-hexadec-9-enoyl-[acyl-carrier protein] (n-C16:1) => acyl carrier protein + 1,2-dihexadec-9-enoyl-sn-glycerol 3-phosphate  (cytosol)
   Genes: WP_002884232.1 or STRSA0001_RS03500
   MetaNetX MNXR81585

135. Lysophospholipase L1 (2-acylglycerophosphotidate, n-C16:1), EC 3.1.1.5
   1-hexadec-9-enoyl-sn-glycerol 3-phosphate + H2O => Glycerol 3-phosphate + H+ + Hexadecenoate (n-C16:1)  (cytosol)
   Genes: WP_002886229.1
   MetaNetX MNXR80380

136. glycerol-3-phosphate acyltransferase (C18:0), EC 2.3.1.15
   Glycerol 3-phosphate + Octadecanoyl-ACP (n-C18:0ACP) => 1-octadecanoyl-sn-glycerol 3-phosphate + acyl carrier protein  (cytosol)
   Genes: WP_002886068.1 or (STRSA0001_RS01570 and STRSA0001_RS09275)
   MetaNetX MNXR82926

137. 1-octadecanoyl-sn-glycerol 3-phosphate O-acyltransferase (n-C18:0), EC 2.3.1.51
   1-octadecanoyl-sn-glycerol 3-phosphate + Octadecanoyl-ACP (n-C18:0ACP) => acyl carrier protein + 1,2-dioctadecanoyl-sn-glycerol 3-phosphate  (cytosol)
   Genes: STRSA0001_RS03500 or WP_002884232.1
   MetaNetX MNXR81586

138. Lysophospholipase L1 (2-acylglycerophosphotidate, n-C18:0), EC 3.1.1.5
   1-octadecanoyl-sn-glycerol 3-phosphate + H2O => Glycerol 3-phosphate + H+ + octadecanoate (n-C18:0)  (cytosol)
   Genes: WP_002886229.1
   MetaNetX MNXR69336

139. glycerol-3-phosphate acyltransferase (C18:1), EC 2.3.1.15
   Glycerol 3-phosphate + cis-octadec-11-enoyl-[acyl-carrier protein] (n-C18:1) => 1-octadec-11-enoyl-sn-glycerol 3-phosphate + acyl carrier protein  (cytosol)
   Genes: WP_002886068.1 or (STRSA0001_RS01570 and STRSA0001_RS09275)
   MetaNetX MNXR82928

140. 1-octadec-7-enoyl-sn-glycerol 3-phosphate O-acyltransferase (n-C18:1), EC 2.3.1.51
   1-octadec-11-enoyl-sn-glycerol 3-phosphate + cis-octadec-11-enoyl-[acyl-carrier protein] (n-C18:1) => acyl carrier protein + 1,2-dioctadec-11-enoyl-sn-glycerol 3-phosphate  (cytosol)
   Genes: STRSA0001_RS03500 or WP_002884232.1
   MetaNetX MNXR81588

141. Lysophospholipase L1 (2-acylglycerophosphotidate, n-C18:1), EC 3.1.1.5
   1-octadec-11-enoyl-sn-glycerol 3-phosphate + H2O => Glycerol 3-phosphate + H+ + octadecenoate (n-C18:1)  (cytosol)
   Genes: WP_002886229.1
   MetaNetX MNXR69337

142. glycerol-3-phosphate cytidylyltransferase, EC 2.7.7.39
   CTP + Glycerol 3-phosphate + H+ => CDPglycerol + Diphosphate  (cytosol)
   MetaNetX MNXR99874

143. Glycerol-3-Phosphate Dehydrogenase (NAD), EC 1.1.1.94
   Glycerol 3-phosphate + NAD+ <=> Dihydroxyacetone phosphate + H+ + NADH  (cytosol)
   Genes: STRSA0001_RS08340 or STRSA0001_RS08340
   MetaNetX MNXR2438

144. Alkaline Phosphatase, EC 3.1.3.1
   Dihydroxyacetone phosphate + H2O => glycerone + phosphate  (cytosol)
   Genes: WP_002886195.1
   MetaNetX MNXR662

145. Acyl-CoA:glycerone-phosphate O-acyltransferase
   Acyl coenzyme A + Dihydroxyacetone phosphate <=> 1-acylglycerone 3-phosphate(2-) + CoA + H+  (cytosol)
   Genes: WP_002884138.1 or STRSA0001_RS02225

146. glycerol-3-phosphate dehydrogenase (NADP), EC 1.1.1.94
   Glycerol 3-phosphate + NADP+ => Dihydroxyacetone phosphate + H+ + NADPH  (cytosol)
   Genes: STRSA0001_RS08340 or STRSA0001_RS08340
   Rhea 11099; KEGG R00844; MetaNetX MNXR99877

147. glycerol-3-phosphate dehydrogenase (ubiquinone-8), EC 1.1.99.5
   Glycerol 3-phosphate + Ubiquinone-8 => Dihydroxyacetone phosphate + Ubiquinol-8  (cytosol)
   Genes: WP_037605458.1
   MetaNetX MNXR69074

148. glycerol 3 phosphate dehydrogenase FAD, EC 1.1.5.3
   FAD + Glycerol 3-phosphate => Dihydroxyacetone phosphate + FADH2  (cytosol)
   Genes: WP_037605458.1
   MetaNetX MNXR82937

149. Lysophospholipase L2 (2-acylglycerophosphotidate, n-C14:0), EC 3.1.1.5
   2-tetradecanoyl-sn-glycerol 3-phosphate + H2O => Glycerol 3-phosphate + 2 H+ + tetradecanoate (n-C14:0)  (cytosol)
   Genes: WP_002886229.1
   MetaNetX MNXR69348

150. Lysophospholipase L2 (2-acylglycerophosphotidate, n-C14:1), EC 3.1.1.5
   2-tetradec-7-enoyl-sn-glycerol 3-phosphate + H2O => Glycerol 3-phosphate + 2 H+ + tetradecenoate (n-C14:1)  (cytosol)
   Genes: WP_002886229.1
   MetaNetX MNXR69349

151. Lysophospholipase L2 (2-acylglycerophosphotidate, n-C16:0), EC 3.1.1.5
   2-hexadecanoyl-sn-glycerol 3-phosphate + H2O => Glycerol 3-phosphate + 2 H+ + Hexadecanoate (n-C16:0)  (cytosol)
   Genes: WP_002886229.1
   MetaNetX MNXR83224

152. Lysophospholipase L2 (2-acylglycerophosphotidate, n-C16:1), EC 3.1.1.5
   2-hexadec-9-enoyl-sn-glycerol 3-phosphate + H2O => Glycerol 3-phosphate + 2 H+ + Hexadecenoate (n-C16:1)  (cytosol)
   Genes: WP_002886229.1
   MetaNetX MNXR80385

153. Lysophospholipase L2 (2-acylglycerophosphotidate, n-C18:0), EC 3.1.1.5
   2-octadecanoyl-sn-glycerol 3-phosphate + H2O => Glycerol 3-phosphate + 2 H+ + octadecanoate (n-C18:0)  (cytosol)
   Genes: WP_002886229.1
   MetaNetX MNXR83225

154. Lysophospholipase L2 (2-acylglycerophosphotidate, n-C18:1), EC 3.1.1.5
   2-octadec-11-enoyl-sn-glycerol 3-phosphate + H2O => Glycerol 3-phosphate + 2 H+ + octadecenoate (n-C18:1)  (cytosol)
   Genes: WP_002886229.1
   MetaNetX MNXR69352

155. Lysophospholipase L2 (2-acylglycerophosphoethanolamine, n-C12:0), EC 3.1.1.5
   2-Acyl-sn-glycero-3-phosphoethanolamine (n-C12:0) + H2O => laurate + sn-Glycero-3-phosphoethanolamine + H+  (cytosol)
   Genes: WP_002886229.1
   MetaNetX MNXR94217

156. Lysophospholipase L2 (2-acylglycerophosphoethanolamine, n-C14:0), EC 3.1.1.5
   2-Acyl-sn-glycero-3-phosphoethanolamine (n-C14:0) + H2O => sn-Glycero-3-phosphoethanolamine + H+ + tetradecanoate (n-C14:0)  (cytosol)
   Genes: WP_002886229.1
   MetaNetX MNXR3312

157. Lysophospholipase L2 (2-acylglycerophosphoethanolamine, n-C14:1), EC 3.1.1.5
   2-Acyl-sn-glycero-3-phosphoethanolamine (n-C14:1) + H2O => sn-Glycero-3-phosphoethanolamine + H+ + tetradecenoate (n-C14:1)  (cytosol)
   Genes: WP_002886229.1
   MetaNetX MNXR94218

158. Lysophospholipase L2 (2-acylglycerophosphoethanolamine, n-C16:0), EC 3.1.1.5
   2-Acyl-sn-glycero-3-phosphoethanolamine (n-C16:0) + H2O => sn-Glycero-3-phosphoethanolamine + H+ + Hexadecanoate (n-C16:0)  (cytosol)
   Genes: WP_002886229.1
   MetaNetX MNXR69370

159. Lysophospholipase L2 (2-acylglycerophosphoethanolamine, n-C16:1), EC 3.1.1.5
   2-Acyl-sn-glycero-3-phosphoethanolamine (n-C16:1) + H2O => sn-Glycero-3-phosphoethanolamine + H+ + Hexadecenoate (n-C16:1)  (cytosol)
   Genes: WP_002886229.1
   MetaNetX MNXR94219

160. Lysophospholipase L2 (2-acylglycerophosphoethanolamine, n-C18:0), EC 3.1.1.5
   2-Acyl-sn-glycero-3-phosphoethanolamine (n-C18:0) + H2O => sn-Glycero-3-phosphoethanolamine + H+ + octadecanoate (n-C18:0)  (cytosol)
   Genes: WP_002886229.1
   MetaNetX MNXR69371

161. Lysophospholipase L2 (2-acylglycerophosphoethanolamine, n-C18:1), EC 3.1.1.5
   2-Acyl-sn-glycero-3-phosphoethanolamine (n-C18:1) + H2O => sn-Glycero-3-phosphoethanolamine + H+ + octadecenoate (n-C18:1)  (cytosol)
   Genes: WP_002886229.1
   MetaNetX MNXR94220

162. Lysophospholipase L2 (2-acylglycerophosphoglycerol, n-C12:0), EC 3.1.1.5
   2-Acyl-sn-glycero-3-phosphoglycerol (n-C12:0) + H2O => laurate + Glycerophosphoglycerol + H+  (cytosol)
   Genes: WP_002886229.1
   MetaNetX MNXR94221

163. Lysophospholipase L2 (2-acylglycerophosphoglycerol, n-C14:0), EC 3.1.1.5
   2-Acyl-sn-glycero-3-phosphoglycerol (n-C14:0) + H2O => Glycerophosphoglycerol + H+ + tetradecanoate (n-C14:0)  (cytosol)
   Genes: WP_002886229.1
   MetaNetX MNXR94222

164. Lysophospholipase L2 (2-acylglycerophosphoglycerol, n-C14:1), EC 3.1.1.5
   2-Acyl-sn-glycero-3-phosphoglycerol (n-C14:1) + H2O => Glycerophosphoglycerol + H+ + tetradecenoate (n-C14:1)  (cytosol)
   Genes: WP_002886229.1
   MetaNetX MNXR94223

165. Lysophospholipase L2 (2-acylglycerophosphoglycerol, n-C16:0), EC 3.1.1.5
   2-Acyl-sn-glycero-3-phosphoglycerol (n-C16:0) + H2O => Glycerophosphoglycerol + H+ + Hexadecanoate (n-C16:0)  (cytosol)
   Genes: WP_002886229.1
   MetaNetX MNXR94224

166. Lysophospholipase L2 (2-acylglycerophosphoglycerol, n-C16:1), EC 3.1.1.5
   2-Acyl-sn-glycero-3-phosphoglycerol (n-C16:1) + H2O => Glycerophosphoglycerol + H+ + Hexadecenoate (n-C16:1)  (cytosol)
   Genes: WP_002886229.1
   MetaNetX MNXR94225

167. Lysophospholipase L2 (2-acylglycerophosphoglycerol, n-C18:0), EC 3.1.1.5
   2-Acyl-sn-glycero-3-phosphoglycerol (n-C18:0) + H2O => Glycerophosphoglycerol + H+ + octadecanoate (n-C18:0)  (cytosol)
   Genes: WP_002886229.1
   MetaNetX MNXR94226

168. Lysophospholipase L2 (2-acylglycerophosphoglycerol, n-C18:1), EC 3.1.1.5
   2-Acyl-sn-glycero-3-phosphoglycerol (n-C18:1) + H2O => Glycerophosphoglycerol + H+ + octadecenoate (n-C18:1)  (cytosol)
   Genes: WP_002886229.1
   MetaNetX MNXR94227

169. Phosphoethanolamine Cytidyltransferase, EC 2.7.7.14
   CTP + O-phosphonatoethanaminium(1-) + H+ => CDP-ethanolamine(1-) + Diphosphate  (cytosol)
   Genes: STRSA0001_RS03815
   Rhea 24595; KEGG R02038; MetaNetX MNXR102498

170. Alkyl Acylglycerol Phosphoethanolamine Transferase
   1-alkyl 2-acylglycerol + CDP-ethanolamine(1-) + H+ => 1-alkyl 2-acylglycerol 3-phosphoethanolamine + CMP + H2O  (cytosol)
   Genes: STRSA0001_RS04140 or WP_002884667.1